Degradation of aromatic compounds - Paenibacillus polymyxa SC2
KEGG pathway ppm01220
Organism: Paenibacillus polymyxa SC2 (Prokaryotes > Bacteria > Bacilli > Paenibacillus)
Projected from a reference pathway through KEGG orthologs, so not all of it need apply to this organism.
Class: Pathway map

Microorganisms are known to be capable of degrading diverse chemical substances including man-made chemicals in the environment that are mostly aromatic compounds. This diagram illustrates combination patterns of reaction modules for biodegradation of aromatic compounds, consisting of three main types of ring dihydroxylation modules, followed by meta- or ortho-cleavage modules, together with an optional preprocessing module for converting methyl group to carboxyl group on the aromatic ring.

## Reactions
* Catechol => 2-Hydroxymuconate semialdehyde. Catechol + Oxygen <=> 2-Hydroxymuconate semialdehyde (R00816, EC 1.13.11.2). Catalysed by catechol 2,3-dioxygenase: yfiE (PPSC2_13095).
* Acetaldehyde => Acetyl-CoA. Acetaldehyde + CoA + NAD+ <=> Acetyl-CoA + NADH + H+ (R00228, EC 1.2.1.10). Catalysed by acetaldehyde dehydrogenase / alcohol dehydrogenase: adhE (PPSC2_15245).
* 4-Methylcatechol => 2-Hydroxy-5-methyl-cis,cis-muconic semialdehyde. 4-Methylcatechol + Oxygen <=> 2-Hydroxy-5-methyl-cis,cis-muconic semialdehyde (R05295, EC 1.13.11.2). Catalysed by catechol 2,3-dioxygenase: yfiE.
* 2-Carboxy-2,5-dihydro-5-oxofuran-2-acetate => 2-Oxo-2,3-dihydrofuran-5-acetate. 2-Carboxy-2,5-dihydro-5-oxofuran-2-acetate <=> 2-Oxo-2,3-dihydrofuran-5-acetate + CO2 (R03470, EC 4.1.1.44). Catalysed by 4-carboxymuconolactone decarboxylase: yphJ (PPSC2_08475).
* 2,3-Dihydroxytoluene => 2-Hydroxy-6-keto-2,4-heptadienoate. 2,3-Dihydroxytoluene + Oxygen <=> 2-Hydroxy-6-keto-2,4-heptadienoate (R04089, EC 1.13.11.2). Catalysed by catechol 2,3-dioxygenase: yfiE.
* Phenol => 4-Hydroxybenzoate. 4-Hydroxybenzoate <=> Phenol + CO2 (R01238, EC 4.1.1.61). Catalysed by vanillate/4-hydroxybenzoate decarboxylase subunit C: yclC (PPSC2_02135); flavin prenyltransferase: yclB (PPSC2_02130), ubiX (PPSC2_14615); vanillate/4-hydroxybenzoate decarboxylase subunit D: PPSC2_02140.
* 3-Vinylcatechol => 2-Hydroxy-6-oxoocta-2,4,7-trienoate. 3-Vinylcatechol + Oxygen <=> 2-Hydroxy-6-oxoocta-2,4,7-trienoate (R05404, EC 1.13.11.2). Catalysed by catechol 2,3-dioxygenase: yfiE.
* 1-Hydroxymethylnaphthalene => 1-Naphthaldehyde. 1-Hydroxymethylnaphthalene + NAD+ <=> 1-Naphthaldehyde + NADH + H+ (R06917, EC 1.1.1.1). Catalysed by S-(hydroxymethyl)glutathione dehydrogenase / alcohol dehydrogenase: adhB3 (PPSC2_24890); acetaldehyde dehydrogenase / alcohol dehydrogenase: adhE; alcohol dehydrogenase, propanol-preferring: adhA (PPSC2_01630), adh3 (PPSC2_12305).
* (2-Naphthyl)methanol => 2-Naphthaldehyde. (2-Naphthyl)methanol + NAD+ <=> 2-Naphthaldehyde + NADH + H+ (R06927, EC 1.1.1.1). Catalysed by S-(hydroxymethyl)glutathione dehydrogenase / alcohol dehydrogenase: adhB3; acetaldehyde dehydrogenase / alcohol dehydrogenase: adhE; alcohol dehydrogenase, propanol-preferring: adhA, adh3.
